One subsystem of m9-EX_glc_e:3.72-EX_glcn_e:3.72Context_Model (extrevaro/e-merlin), a genome-scale metabolic model of Pseudomonas putida KT2440: 9 reactions and 17 genes.
The model file names no subsystems; reactions are grouped by the subsystem or pathway that their identifiers have in BiGG, VMH, KEGG or MetaCyc, so a group may be only a fragment of its pathway.

- Fumarate + H2O ⇌ L-Malate in the cytosol. Fumarase (EC 4.2.1.2), encoded by PP_0897 or PP_0944 or PP_1755.
- L-Malate + NAD+ ⇌ H+ + Oxaloacetate + NADH in the cytosol. Malate dehydrogenase (EC 1.1.1.299, 1.1.1.37), encoded by PP_0654.
- Acetyl-CoA + H2O + Oxaloacetate → Citrate + CoA + H+ in the cytosol. Citrate synthase (EC 2.3.3.1, 2.3.3.16, 2.3.3.3), encoded by PP_4194.
- Citrate ⇌ Cis-Aconitate + H2O in the cytosol. Aconitase (half-reaction A, Citrate hydro-lyase) (EC 4.2.1.3), encoded by PP_2112 or PP_2339.
- Cis-Aconitate + H2O ⇌ Isocitrate in the cytosol. Aconitase (half-reaction B, Isocitrate hydro-lyase) (EC 4.2.1.3), encoded by PP_2112 or PP_2339.
- Isocitrate + NADP+ ⇌ 2-Oxoglutarate + CO2 + NADPH in the cytosol. Isocitrate dehydrogenase (NADP) (EC 1.1.1.42), encoded by PP_4011 or PP_4012.
- 2-Oxoglutarate + CoA + NAD+ → CO2 + NADH + Succinyl-CoA in the cytosol. 2-Oxogluterate dehydrogenase (EC 1.2.1.52, 1.2.4.2, 1.8.1.4), encoded by PP_4187 and PP_4188 and PP_4189.
- ATP C10H12N5O13P3 + CoA + Succinate ⇌ ADP C10H12N5O10P2 + Phosphate + Succinyl-CoA in the cytosol. Succinyl-CoA synthetase (ADP-forming) (EC 6.2.1.5), encoded by PP_4185 and PP_4186.
- L-Malate + Ubiquinone-8 → Oxaloacetate + Ubiquinol-8 in the cytosol. Malate dehydrogenase (ubiquinone 8 as acceptor), encoded by PP_0751 or PP_1251 or PP_2925.

Subsystem: Citric Acid Cycle